Taurine and hypotaurine metabolism in Lactobacillus delbrueckii subsp. bulgaricus (strain 2038)
Subsystem of Path2Models BMID000000142333, a genome-scale metabolic model of Lactobacillus delbrueckii subsp. bulgaricus (strain 2038). It holds 2 reactions and 2 genes.
The model assigns no subsystems; reactions are grouped by the KEGG pathway of their KEGG reaction, so a group may be only a fragment of its pathway. Arrows are two-way because the pipeline did not curate directions.

- CoA + acetyl phosphate(2-) <-> acetyl-CoA(4-) + phosphate in the intracellular. acetyl-CoA:phosphate acetyltransferase (EC 2.3.1.8), encoded by LBU_0540.
- acetyl phosphate(2-) + ADP <-> acetate + ATP in the intracellular. ATP:acetate phosphotransferase (EC 2.7.2.1, 2.7.2.15), encoded by LBU_0581.